Path2Models BMID000000141940: Reactions with no subsystem (part 1 of 5)
Organism: Clostridium botulinum A str. ATCC 3502
655 reactions and 406 genes.

1. R07464
   4-methyl-5-(2-phosphonatooxyethyl)thiazole(2-) <=> C15815 + 1-deoxy-D-xylulose 5-phosphate(2-) + L-tyrosine zwitterion  (intracellular)
   Genes: hydG [CBO3583]
   KEGG R07464

2. MNXR24802_i, EC 2.8.1.10
   2-iminoacetate + 1-deoxy-D-xylulose 5-phosphate(2-) + a thiocarboxy-adenylated-[ThiS-Protein] <=> a ThiS sulfur-carrier protein + 2 H2O + (R,Z)- 2-(2-carboxy-4-methylthiazol-5(2H)-ylidene)ethyl phosphate  (intracellular)

3. MNXR24017_i, EC 2.7.7.73
   diphosphate(3-) + a carboxy-adenylated-[ThiS sulfur-carrier protein] <=> a ThiS sulfur-carrier protein + ATP  (intracellular)

4. MNXR62641_i, EC 2.5.1.3
   2 H(+) + 2-Methyl-4-amino-5-hydroxymethylpyrimidine diphosphate + (R,Z)- 2-(2-carboxy-4-methylthiazol-5(2H)-ylidene)ethyl phosphate <=> diphosphate(3-) + CO(2) + thiamine(1+) monophosphate(2-)  (intracellular)
   Genes: MetaCyc_GJ72_509_MONOMER

5. pyruvate:NAD+ 2-oxidoreductase (CoA-acetylating), EC 1.2.1.-, 1.2.1.51, 1.2.4.1, 1.8.1.4, 2.3.1.12
   CoA + pyruvate + NAD(+) <=> NADH(2-) + CO(2) + acetyl-CoA(4-)  (intracellular)
   Genes: lpdA [CBO0700] or pdhA [CBO1630] or CBO_RS08055 [CBO1631] or CBO_RS08065 [CBO1633] or lpdA [CBO1634] or cutC [CBO2118] or hypD [CBO3183] or pflB [CBO3216] or MetaCyc_GJ72_1689_MONOMER
   KEGG R00209

6. Acetyl-CoA:carbon-dioxide ligase (ADP-forming), EC 6.4.1.2
   acetyl-CoA(4-) + Carboxybiotin-carboxyl-carrier protein <=> malonyl-CoA(5-) + Holo-[carboxylase]  (intracellular)
   Genes: CBO_RS17865 [CBO3594] or accD [CBO3595] or CBO_RS17875 [CBO3596] or accB [CBO3598]
   KEGG R04386

7. biotin-carboxyl-carrier-protein:carbon-dioxide ligase (ADP-forming), EC 6.3.4.14
   ATP + bicarbonate + Holo-[carboxylase] <=> Carboxybiotin-carboxyl-carrier protein + ADP + phosphate  (intracellular)
   Genes: CBO_RS17875 [CBO3596] or CBO_RS17865 [CBO3594] or accD [CBO3595] or accB [CBO3598]
   KEGG R04385

8. Tetrahydrosarcinapterin + Acetyl-CoA <=> 5-Methyl-H4SPT + CoA + CO, EC 2.3.1.-
   5,6,7,8-tetrahydrosarcinapterin + acetyl-CoA(4-) <=> 5-methyltetrahydrosarcinapterin(4-) + CoA + carbon monoxide(1+)  (intracellular)
   Genes: CBO_RS01475 [CBO0260] or cooS [CBO1331] or CBO_RS06660 [CBO1332] or cooS [CBO2218]
   KEGG R10219

9. MNXR20673_i, EC 1.2.99.-
   H(+) + CoA + pyruvate + an oxidized flavodoxin <=> CO(2) + acetyl-CoA(4-) + a reduced flavodoxin  (intracellular)
   Genes: MetaCyc_GJ72_1258_MONOMER or MetaCyc_GJ72_2845_MONOMER

10. MNXR20356_i, EC 1.18.1.2
   H(+) + an oxidized flavodoxin + NADPH <=> a reduced flavodoxin + NADP(+)  (intracellular)
   Genes: MetaCyc_GJ72_1699_MONOMER or MetaCyc_GJ72_3429_MONOMER

11. MNXR49917_i, EC 1.97.1.4
   S-adenosyl-L-methionine + a reduced flavodoxin + a [formate C acetyltransferase]-glycine <=> a [formate C acetyltransferase]-glycin -2-yl radical + a flavodoxin semiquinone + 5'-deoxyadenosine + L-methionine zwitterion  (intracellular)
   Genes: MetaCyc_GJ72_133_MONOMER or MetaCyc_GJ72_1067_MONOMER or MetaCyc_GJ72_3288_MONOMER or MetaCyc_GJ72_3319_MONOMER

12. MNXR57577_i, EC 4.1.99.17
   3 H(+) + 5'-deoxyadenosine + formate + L-methionine zwitterion + 4-amino-2-methyl-5-phosphonatomethylpyrimidine(2-) + carbon monoxide <=> S-adenosyl-L-methionine + 5-amino-1-(5-phosphonato-D-ribosyl)imidazol-3-ium  (intracellular)
   Genes: MetaCyc_GJ72_3003_MONOMER

13. MNXR32316_i, EC 2.1.1.152
   H(+) + S-adenosyl-L-homocysteine + acetate + precorrin-6A <=> precorrin-5(8-) + S-adenosyl-L-methionine + H2O  (intracellular)
   Genes: MetaCyc_GJ72_1012_MONOMER

14. MNXR9219_i, EC 2.1.1.196
   2 H(+) + S-adenosyl-L-methionine + cobalt-precorrin-7 <=> CO(2) + S-adenosyl-L-homocysteine + cobalt-precorrin-8x  (intracellular)
   Genes: MetaCyc_GJ72_1002_MONOMER

15. MNXR37818_i
   cobalt-precorrin-8x <=> cobyrinate  (intracellular)
   Genes: MetaCyc_GJ72_990_MONOMER

16. MNXR63614_i, EC 6.3.5.11
   2 H2O + 2 ATP + 2 L-glutamine zwitterion + cobyrinate <=> 3 H(+) + 2 ADP + 2 L-glutamate + 2 phosphate + cob(II)yrinic acid a,c diamide(4-)  (intracellular)
   Genes: MetaCyc_GJ72_989_MONOMER

17. MNXR62101_i, EC 1.16.8.1
   3 H(+) + flavin mononucleotide + 2 cob(I)yrinate a,c-diamide <=> FMNH2 + 2 cob(II)yrinic acid a,c diamide(4-)  (intracellular)

18. MNXR23444_i, EC 1.14.99.40
   H(+) + NADH(2-) + FMNH2 + dioxygen <=> 5,6-dimethylbenzimidazole + D-erythrose 4-phosphate(2-) + unknown + NAD(+)  (intracellular)
   Genes: MetaCyc_GJ72_3726_MONOMER

19. 2-Propyn-1-al:NAD+ oxidoreductase, EC 1.2.1.3
   H2O + prop-2-ynal + NAD(+) <=> 2 H(+) + NADH(2-) + propynoate  (intracellular)
   Genes: CBO_RS05595 [CBO1099]
   KEGG R02940

20. 2-Oxoglutarate dehydrogenase complex, EC 1.2.1.52, 1.2.4.2, 1.8.1.4, 2.3.1.61
   CoA + 2-oxoglutarate + NAD(+) <=> NADH(2-) + CO(2) + succinyl-CoA(5-)  (intracellular)
   Genes: lpdA [CBO0700] or lpdA [CBO1634] or CBO_RS16925 [CBO3421] or CBO_RS16930 [CBO3422] or CBO_RS16935 [CBO3423] or CBO_RS16940 [CBO3424]
   KEGG R08549

21. 2-oxoglutarate:[dihydrolipoyllysine-residue succinyltransferase]-lipoyllysine 2-oxidoreductase (decarboxylating, acceptor-succinylating), EC 1.2.4.2
   2 H(+) + 2-oxoglutarate + Enzyme N6-(lipoyl)lysine <=> CO(2) + [Dihydrolipoyllysine-residue succinyltransferase] S-succinyldihydrolipoyllysine  (intracellular)
   Genes: lpdA [CBO0700] or lpdA [CBO1634] or CBO_RS16925 [CBO3421] or CBO_RS16930 [CBO3422] or CBO_RS16935 [CBO3423] or CBO_RS16940 [CBO3424]
   KEGG R01700

22. RXN-13824
   precorrin-6B + S-adenosyl-L-methionine <=> precorrin-7: C44H52N4O14 + S-adenosyl-L-homocysteine + CO(2) + 3 H(+)  (intracellular)
   Genes: MetaCyc_GJ72_1004_MONOMER or MetaCyc_GJ72_1002_MONOMER

23. MNXR17541_i, EC 2.1.1.-
   H(+) + S-adenosyl-L-homocysteine + cobalt-precorrin-7 <=> S-adenosyl-L-methionine + cobalt-precorrin-6B  (intracellular)
   Genes: MetaCyc_GJ72_1002_MONOMER

24. MNXR1262_i
   H(+) + cobalt-precorrin-6A + NADPH <=> cobalt-precorrin-6B + NADP(+)  (intracellular)
   Genes: MetaCyc_GJ72_1016_MONOMER

25. 2-dehydro-D-gluconate:NADP+ 2-oxidoreductase, EC 1.1.1.274
   H(+) + NADPH + 2,5-didehydro-D-gluconate <=> NADP(+) + 2-dehydro-D-gluconate  (intracellular)
   Genes: MetaCyc_GJ72_1048_MONOMER
   KEGG R05823

26. MNXR32099_i, EC 1.3.1.54
   H(+) + NADPH + precorrin-6A <=> NADP(+) + precorrin-6B  (intracellular)
   Genes: MetaCyc_GJ72_1016_MONOMER

27. Ferredoxin:NADP+ oxidoreductase, EC 1.18.1.2
   H(+) + 2 reduced ferredoxin + NADP(+) <=> 2 oxidized ferredoxin + NADPH  (intracellular)
   Genes: MetaCyc_GJ72_1699_MONOMER or MetaCyc_GJ72_3429_MONOMER
   KEGG R01195

28. plastocyanin:ferredoxin oxidoreductase (light-dependent), EC 1.97.1.12
   reduced ferredoxin + an oxidized plastocyanin <=> oxidized ferredoxin + hnu + a reduced plastocyanin  (intracellular)
   KEGG R09542

29. MNXR26753_i, EC 1.10.3.9
   2 plastoquinol-9 + dioxygen <=> 2 plastoquinone-9 + 2 H2O + 4 hnu  (intracellular)

30. Plastoquinol:oxidized-plastocyanin oxidoreductase, EC 1.10.9.1, 1.10.99.1
   2 H(+) + plastoquinol-9 + 2 an oxidized plastocyanin <=> 4 H(+) + plastoquinone-9 + 2 a reduced plastocyanin  (intracellular)
   KEGG R08409

31. MNXR62581_i, EC 1.6.5.2
   H(+) + plastoquinone-9 + NADPH <=> plastoquinol-9 + NADP(+)  (intracellular)

32. MNXR61626_i, EC 1.1.1.157
   H(+) + NADPH + acetoacetyl-CoA <=> (S)-3-hydroxybutanoyl-CoA(4-) + NADP(+)  (intracellular)
   Genes: MetaCyc_GJ72_3305_MONOMER

33. MNXR62429_i, EC 1.1.1.35
   H(+) + NADH(2-) + acetoacetyl-CoA <=> (S)-3-hydroxybutanoyl-CoA(4-) + NAD(+)  (intracellular)
   Genes: MetaCyc_GJ72_3305_MONOMER

34. L-Histidinol:NAD+ oxidoreductase, EC 1.1.1.23
   3 H(+) + 2 NADH(2-) + L-histidine zwitterion <=> L-histidinol(1+) + H2O + 2 NAD(+)  (intracellular)
   Genes: hisD [CBO1567] or MetaCyc_GJ72_1625_MONOMER
   KEGG R01158

35. RXN0-7024
   (-)-ureidoglycolate + NAD(+) <=> oxalurate + NADH(2-) + H(+)  (intracellular)

36. MNXR37261_i, EC 1.14.13.83
   H2O + NAD(+) + precorrin-3B <=> H(+) + NADH(2-) + precorrin-3A(7-) + dioxygen  (intracellular)

37. acetyl-CoA:acetoin O-acetyltransferase, EC 2.3.1.190
   H(+) + NADH(2-) + acetyl-CoA(4-) + acetaldehyde <=> CoA + acetoin + NAD(+)  (intracellular)
   KEGG R09524

38. RXN-13872
   NAD(+) <=> cyclic ADP-ribose: C15H20N5O13P2 + nicotinamide  (intracellular)

39. RXN-13873
   cyclic ADP-ribose: C15H20N5O13P2 + H2O <=> ADP-D-ribose + H(+)  (intracellular)

40. MNXR19817_i, EC 3.2.2.24
   ADP-D-ribosyl-(dinitrogen reductase) <=> a dinitrogen reductase + ADP-D-ribose  (intracellular)
   Genes: MetaCyc_GJ72_1912_MONOMER

41. MNXR61938_i, EC 6.5.1.2
   DNA + NAD(+) + (deoxynucleotides)(m) <=> AMP + beta-nicotinamide D-ribonucleotide + (deoxynucleotides)(m)  (intracellular)
   Genes: MetaCyc_GJ72_3394_MONOMER

42. MNXR583_i, EC 1.1.1.-
   H(+) + NADH(2-) + 2-oxoglutarate <=> (R)-2-hydroxyglutarate + NAD(+)  (intracellular)

43. MNXR58194_i, EC 2.8.3.12
   3 H(+) + acetate + 2-Hydroxyglutaryl-CoA <=> 4 H(+) + acetyl-CoA(4-) + (R)-2-hydroxyglutarate  (intracellular)
   Genes: MetaCyc_GJ72_2935_MONOMER

44. MNXR19386_i, EC 2.3.1.180
   CoA + CO(2) + an acetoacetyl-[acp] <=> acetyl-CoA(4-) + a malonyl-[acp]  (intracellular)
   Genes: MetaCyc_GJ72_2667_MONOMER

45. MNXR37931_i
   a cis-Δ3-decenoyl-[acp] + a malonyl-[acp] <=> a 3-oxo-cis-Δ5-dodecenoyl-[acp] + CO(2) + holo-[acyl-carrier protein]  (intracellular)
   Genes: MetaCyc_GJ72_2667_MONOMER

46. MNXR24130_i, EC 1.1.1.100
   H(+) + a 3-oxo-cis-Δ5-dodecenoyl-[acp] + NADPH <=> a 3R-hydroxy cis Δ5-dodecenoyl-[acp] + NADP(+)  (intracellular)
   Genes: MetaCyc_GJ72_565_MONOMER or MetaCyc_GJ72_3749_MONOMER

47. MNXR24131_i, EC 4.2.1.59
   a trans-Δ3-cis-Δ5-dodecenoyl-[acp] + H2O <=> a 3R-hydroxy cis Δ5-dodecenoyl-[acp]  (intracellular)

48. MNXR63284_i, EC 1.1.1.36
   H(+) + NADPH + acetoacetyl-CoA <=> (R)-3-hydroxybutanoyl-CoA(4-) + NADP(+)  (intracellular)
   Genes: MetaCyc_GJ72_3749_MONOMER

49. MNXR36737_i, EC 1.5.1.24
   H2O + NADP(+) + N5-(L-1-carboxyethyl)-L-ornithine <=> H(+) + L-ornithinium(1+) + pyruvate + NADPH  (intracellular)
   Genes: MetaCyc_GJ72_578_MONOMER

50. Cystathionine L-homocysteine-lyase (deaminating), EC 4.4.1.8
   H2O + cystathionine <=> homocysteine zwitterion + NH4(+) + pyruvate  (intracellular)
   Genes: CBO_RS03770 [CBO0726] or CBO_RS06980 [CBO1400] or CBO_RS09645 [CBO1963]
   KEGG R01285

51. MNXR61902_i, EC 3.5.1.44
   H2O + a [protein]-L-glutamine <=> NH4(+) + peptidyl-glutamate  (intracellular)
   Genes: MetaCyc_GJ72_2836_MONOMER

52. MNXR62022_i, EC 3.1.1.61
   methanol + peptidyl-glutamate <=> a protein-L-glutamate--O5-methyl-ester + H2O  (intracellular)
   Genes: MetaCyc_GJ72_2835_MONOMER

53. MNXR61903_i, EC 2.1.1.80
   S-adenosyl-L-methionine + peptidyl-glutamate <=> a protein-L-glutamate--O5-methyl-ester + S-adenosyl-L-homocysteine  (intracellular)
   Genes: MetaCyc_GJ72_2834_MONOMER

54. MNXR36765_i, EC 2.1.1.131
   2 H(+) + precorrin-4(8-) + S-adenosyl-L-homocysteine <=> S-adenosyl-L-methionine + precorrin-3B  (intracellular)
   Genes: MetaCyc_GJ72_1015_MONOMER

55. MNXR37815_i, EC 2.1.1.151
   H(+) + S-adenosyl-L-homocysteine + cobalt-precorrin-3 <=> S-adenosyl-L-methionine + cobalt-precorrin-2  (intracellular)
   Genes: MetaCyc_GJ72_1012_MONOMER

56. MNXR63613_i, EC 4.99.1.3
   4 H(+) + cobalt-precorrin-2 <=> precorrin-2(7-) + Co(2+)  (intracellular)
   Genes: MetaCyc_GJ72_1018_MONOMER

57. MNXR4115_i, EC 2.1.1.130
   H(+) + precorrin-3A(7-) + S-adenosyl-L-homocysteine <=> S-adenosyl-L-methionine + precorrin-2(7-)  (intracellular)
   Genes: MetaCyc_GJ72_1012_MONOMER

58. MNXR6043_i, EC 2.1.1.107
   S-adenosyl-L-homocysteine + precorrin-2(7-) <=> S-adenosyl-L-methionine + precorrin-1(8-)  (intracellular)
   Genes: MetaCyc_GJ72_986_MONOMER

59. S-adenosyl-L-methionine:uroporphyrinogen-III C-methyltransferase, EC 2.1.1.107
   H(+) + S-adenosyl-L-homocysteine + precorrin-1(8-) <=> S-adenosyl-L-methionine + uroporphyrinogen III(8-)  (intracellular)
   Genes: MetaCyc_GJ72_986_MONOMER
   KEGG R07237

60. MNXR37816_i, EC 2.1.1.131
   H(+) + S-adenosyl-L-methionine + cobalt-precorrin-3 <=> S-adenosyl-L-homocysteine + cobalt-precorrin-4  (intracellular)
   Genes: MetaCyc_GJ72_1015_MONOMER

61. MNXR37817_i, EC 2.1.1.133
   S-adenosyl-L-homocysteine + cobalt-precorrin-5A <=> S-adenosyl-L-methionine + cobalt-precorrin-4  (intracellular)
   Genes: MetaCyc_GJ72_1013_MONOMER

62. RXN-13826
   precorrin-7: C44H52N4O14 + S-adenosyl-L-methionine <=> precorrin-8X(7-) + S-adenosyl-L-homocysteine + 2 H(+)  (intracellular)
   Genes: MetaCyc_GJ72_1002_MONOMER

63. MNXR5286_i, EC 2.1.1.107
   H(+) + 2 S-adenosyl-L-homocysteine + precorrin-2(7-) <=> 2 S-adenosyl-L-methionine + uroporphyrinogen III(8-)  (intracellular)
   Genes: MetaCyc_GJ72_986_MONOMER

64. R02961, EC 2.1.1.72
   H(+) + DNA-6-Methyl-Amino-Purines + S-adenosyl-L-homocysteine <=> DNA-Adenines + S-adenosyl-L-methionine  (intracellular)
   Genes: MetaCyc_GJ72_3190_MONOMER or MetaCyc_GJ72_742_MONOMER
   KEGG R02961

65. S-Adenosyl-L-methionine:unsaturated-phospholipid methyltransferase (cyclizing), EC 2.1.1.79
   H(+) + S-adenosyl-L-homocysteine + a phospholipid cyclopropane fatty acid <=> a phospholipid olefinic fatty acid + S-adenosyl-L-methionine  (intracellular)
   Genes: MetaCyc_GJ72_681_MONOMER
   KEGG R03411

66. MNXR57541_i, EC 2.1.1.221
   H(+) + S-adenosyl-L-homocysteine + N1-methylguanine9 in tRNA <=> guanine9 in tRNA + S-adenosyl-L-methionine  (intracellular)
   Genes: MetaCyc_GJ72_2518_MONOMER

67. MNXR57540_i, EC 2.1.1.228
   H(+) + S-adenosyl-L-homocysteine + N1-methylguanine37 in tRNA <=> guanine37 in tRNA + S-adenosyl-L-methionine  (intracellular)
   Genes: MetaCyc_GJ72_2518_MONOMER

68. MNXR24845_i, EC 2.1.1.33
   S-adenosyl-L-homocysteine + N7-methylguanine46 in tRNA <=> guanine46 in tRNA + S-adenosyl-L-methionine  (intracellular)
   Genes: MetaCyc_GJ72_562_MONOMER

69. S-adenosyl-L-methionine:tRNA 5-methylaminomethyl-2-thiouridine methyltransferase, EC 2.1.1.61
   H(+) + S-adenosyl-L-homocysteine + tRNA containing 5-methylaminomethyl-2-thiouridylate <=> S-adenosyl-L-methionine + a tRNA containing 5-aminomethyl-2-thiouridine  (intracellular)
   Genes: MetaCyc_GJ72_2997_MONOMER
   KEGG R00601

70. MNXR49860_i, EC 2.8.1.-
   H(+) + S-adenosyl-L-homocysteine + 5'-deoxyadenosine + L-methionine zwitterion + an unsulfurated sulfur acceptor + 2-methylthio-N-6-isopentyl adenosine-37 tRNA <=> 2 S-adenosyl-L-methionine + N-6-isopentyl adenosine-37 tRNA + S-sulfanyl-[acceptor]  (intracellular)
   Genes: MetaCyc_GJ72_1861_MONOMER

71. MNXR49618_i
   an L-cysteine desulfurase + S-sulfanyl-[acceptor] <=> an [L-cysteine desulfurase]-S-sulfanyl-L-cysteine + a sulfur acceptor  (intracellular)
   Genes: MetaCyc_GJ72_1248_MONOMER or MetaCyc_GJ72_2650_MONOMER

72. MNXR24160_i, EC 2.8.1.7
   L-cysteine zwitterion + an L-cysteine desulfurase <=> L-alanine zwitterion + an [L-cysteine desulfurase]-S-sulfanyl-L-cysteine  (intracellular)
   Genes: MetaCyc_GJ72_1248_MONOMER or MetaCyc_GJ72_2650_MONOMER

73. MNXR22265_i
   AMP + an L-cysteine desulfurase + a thiocarboxy-adenylated-[ThiS-Protein] <=> an [L-cysteine desulfurase]-S-sulfanyl-L-cysteine + a carboxy-adenylated-[ThiS sulfur-carrier protein]  (intracellular)

74. MNXR24016_i
   a ThiI sulfur-carrier protein + AMP + a thiocarboxy-adenylated-[ThiS-Protein] <=> a [ThiI sulfur-carrier protein]-S-sulfanylcysteine + a carboxy-adenylated-[ThiS sulfur-carrier protein]  (intracellular)

75. MNXR49832_i, EC 2.8.1.7
   L-cysteine zwitterion + a [ThiI sulfur-carrier protein]-L-cysteine <=> a [ThiI sulfur-carrier protein]-S-sulfanylcysteine + L-alanine zwitterion  (intracellular)
   Genes: MetaCyc_GJ72_1248_MONOMER or MetaCyc_GJ72_2650_MONOMER

76. MNXR62633_i, EC 2.8.1.7
   H(+) + L-cysteine zwitterion + a sulfur acceptor <=> L-alanine zwitterion + S-sulfanyl-[acceptor]  (intracellular)
   Genes: MetaCyc_GJ72_1248_MONOMER or MetaCyc_GJ72_2650_MONOMER

77. MNXR49040_i, EC 2.8.1.6
   H(+) + biotin + 2 5'-deoxyadenosine + 2 L-methionine zwitterion + an unsulfurated sulfur acceptor <=> dethiobiotin(1-) + 2 S-adenosyl-L-methionine + S-sulfanyl-[acceptor]  (intracellular)
   Genes: MetaCyc_GJ72_2322_MONOMER or MetaCyc_GJ72_3731_MONOMER

78. MNXR9218_i, EC 2.1.1.195
   2 H(+) + S-adenosyl-L-homocysteine + cobalt-precorrin-6A <=> S-adenosyl-L-methionine + cobalt-precorrin-5B  (intracellular)
   Genes: MetaCyc_GJ72_1001_MONOMER

79. MNXR9226_i, EC 3.7.1.12
   H2O + cobalt-precorrin-5A <=> H(+) + cobalt-precorrin-5B + acetaldehyde  (intracellular)
   Genes: MetaCyc_GJ72_1014_MONOMER

80. fluoroacetaldehyde:L-threonine aldehydetransferase, EC 2.2.1.8
   4-fluoro-L-threonine zwitterion + acetaldehyde <=> L-threonine zwitterion + fluoroacetaldehyde  (intracellular)
   KEGG R07247

81. fluoroacetaldehyde:NAD+ oxidoreductase, EC 1.2.1.69
   H2O + fluoroacetaldehyde + NAD(+) <=> 2 H(+) + NADH(2-) + fluoroacetate  (intracellular)
   KEGG R07156

82. MNXR11142_i, EC 1.21.4.-, 1.21.4.1
   H(+) + NADH(2-) + D-proline zwitterion <=> 5-aminopentanoate + NAD(+)  (intracellular)
   Genes: MetaCyc_GJ72_2537_MONOMER

83. MNXR26379_i, EC 1.17.1.4
   2 H(+) + NADH(2-) + urate <=> 9H-xanthine + H2O + NAD(+)  (intracellular)
   Genes: MetaCyc_GJ72_309_MONOMER or MetaCyc_GJ72_310_MONOMER or MetaCyc_GJ72_1352_MONOMER or MetaCyc_GJ72_1353_MONOMER or MetaCyc_GJ72_2972_MONOMER

84. MNXR22908_i, EC 1.1.1.1
   H(+) + NADH(2-) + 2-methylbutanal <=> 2-methylbutan-1-ol + NAD(+)  (intracellular)
   Genes: MetaCyc_GJ72_398_MONOMER

85. MNXR21032_i, EC 1.1.1.1
   H(+) + NADH(2-) + (5-hydroxyindol-3-yl)acetaldehyde <=> NAD(+) + 5-hydroxytryptophol  (intracellular)
   Genes: MetaCyc_GJ72_398_MONOMER

86. MNXR22890_i, EC 1.1.1.1
   H(+) + NADH(2-) + isobutyraldehyde <=> isobutanol + NAD(+)  (intracellular)
   Genes: MetaCyc_GJ72_398_MONOMER

87. MNXR22689_i, EC 1.1.1.1
   H(+) + NADH(2-) + 3-indoleglycolaldehyde <=> NAD(+) + indole-3-glycol  (intracellular)
   Genes: MetaCyc_GJ72_398_MONOMER

88. 3-Methylbutanol:NAD(P) oxidoreductase, EC 1.1.1.1, 1.1.1.265
   H(+) + NADH(2-) + 3-methylbutanal <=> isoamylol + NAD(+)  (intracellular)
   Genes: MetaCyc_GJ72_398_MONOMER
   KEGG R05685

89. RXN66-478
   phytol + NAD(+) <=> phytenal: C20H38O + NADH(2-) + H(+)  (intracellular)

90. Secondary_alcohol:NAD+ oxidoreductase, EC 1.1.1.1, 1.1.1.-
   H(+) + NADH(2-) + ketone <=> a secondary alcohol + NAD(+)  (intracellular)
   Genes: MetaCyc_GJ72_2282_MONOMER or MetaCyc_GJ72_398_MONOMER
   KEGG R00624

91. MNXR22914_i, EC 1.1.1.1
   H(+) + NADH(2-) + 3-methylthiopropanal <=> 3-methylthiopropanol + NAD(+)  (intracellular)
   Genes: MetaCyc_GJ72_398_MONOMER

92. MNXR21100_i, EC 1.1.1.1
   H(+) + NADH(2-) + 3-methoxy-4-hydroxyphenylglycolaldehyde <=> 3-methoxy-4-hydroxyphenylglycol + NAD(+)  (intracellular)
   Genes: MetaCyc_GJ72_398_MONOMER

93. Hydrogen:NAD+ oxidoreductase, EC 1.12.1.2, 1.8.1.15
   H(+) + NADH(2-) <=> NAD(+) + H2  (intracellular)
   Genes: MetaCyc_GJ72_1891_MONOMER or MetaCyc_GJ72_1893_MONOMER
   KEGG R00700

94. MNXR63898_i, EC 1.12.99.6
   2 H(+) + H2 + a menaquinone <=> 2 H(+) + a menaquinol  (intracellular)
   Genes: MetaCyc_GJ72_1891_MONOMER or MetaCyc_GJ72_1893_MONOMER

95. MNXR52443_i, EC 1.3.5.2
   orotate + a menaquinol <=> (S)-dihydroorotate + a menaquinone  (intracellular)
   Genes: MetaCyc_GJ72_3342_MONOMER

96. MNXR63934_i, EC 1.3.5.3
   protoporphyrinogen(2-) + 3 a menaquinone <=> 3 a menaquinol + Protoporphyrin  (intracellular)

97. MNXR52426_i, EC 1.7.5.1
   2 H(+) + nitrite + H2O + a menaquinone <=> 2 H(+) + nitrate + a menaquinol  (intracellular)
   Genes: MetaCyc_GJ72_1398_MONOMER

98. MNXR52112_i, EC 1.3.5.4
   succinate(2-) + a menaquinone <=> a menaquinol + fumarate(2-)  (intracellular)
   Genes: MetaCyc_GJ72_1510_MONOMER

99. MNXR22505_i, EC 4.3.2.1
   L-canavanine + fumarate(2-) <=> canavaninosuccinate  (intracellular)
   Genes: MetaCyc_GJ72_2754_MONOMER

100. MNXR20784_i, EC 6.3.4.5
   H(+) + canavaninosuccinate + diphosphate(3-) + AMP <=> O-ureidohomoserine + ATP + L-aspartate(1-)  (intracellular)
   Genes: MetaCyc_GJ72_2755_MONOMER

101. MNXR23556_i, EC 2.1.3.-
   carbamoyl phosphate(2-) + L-canaline <=> O-ureidohomoserine + phosphate  (intracellular)
   Genes: MetaCyc_GJ72_2976_MONOMER

102. MNXR62985_i, EC 6.3.2.29
   ATP + L-aspartate(1-) + cyanophycin primer <=> ADP + phosphate + cyanophycin primer-L-aspartate  (intracellular)
   Genes: MetaCyc_GJ72_158_MONOMER

103. MNXR62986_i, EC 6.3.2.30
   ATP + L-argininium(1+) + cyanophycin primer-L-aspartate <=> ADP + cyanophycin macromolecule + phosphate  (intracellular)
   Genes: MetaCyc_GJ72_158_MONOMER

104. MNXR61758_i, EC 3.4.15.6
   H2O + cyanophycin macromolecule <=> beta-L-aspartyl-L-arginine  (intracellular)
   Genes: MetaCyc_GJ72_157_MONOMER

105. MNXR61844_i, EC 6.3.2.30
   ADP + cyanophycin macromolecule + phosphate <=> [cyanophycin]-L-aspartate + ATP + L-argininium(1+)  (intracellular)
   Genes: MetaCyc_GJ72_158_MONOMER

106. MNXR61843_i, EC 6.3.2.29
   ATP + L-aspartate(1-) + cyanophycin macromolecule <=> [cyanophycin]-L-aspartate + ADP + phosphate  (intracellular)
   Genes: MetaCyc_GJ72_158_MONOMER

107. MNXR36924_i, EC 3.4.13.21
   an L-amino acid + L-aspartate(1-) <=> a dipetide with aspartate at N-terminal + H2O  (intracellular)
   Genes: MetaCyc_GJ72_1286_MONOMER or MetaCyc_GJ72_3468_MONOMER

108. MNXR63940_i, EC 1.7.99.4
   nitrite + H2O + L-glutamine residue <=> an ubiquinol + nitrate  (intracellular)
   Genes: MetaCyc_GJ72_1398_MONOMER

109. MNXR63900_i, EC 1.1.5.3
   L-glutamine residue + sn-glycerol 3-phosphate(2-) <=> an ubiquinol + glycerone phosphate  (intracellular)

110. MNXR63948_i, EC 1.3.5.2, 1.3.99.11
   (S)-dihydroorotate + L-glutamine residue <=> an ubiquinol + orotate  (intracellular)
   Genes: MetaCyc_GJ72_3342_MONOMER

111. MNXR61961_i, EC 1.1.5.2
   beta-D-glucose + L-glutamine residue <=> an ubiquinol + D-glucono-1,5-lactone  (intracellular)

112. MNXR63912_i, EC 1.6.5.3, 1.6.5.9
   H(+) + NADH(2-) + L-glutamine residue <=> an ubiquinol + NAD(+)  (intracellular)
   Genes: MetaCyc_GJ72_360_MONOMER

113. MNXR62045_i, EC 1.6.5.3
   5 H(+) + NADH(2-) + L-glutamine residue <=> 4 H(+) + an ubiquinol + NAD(+)  (intracellular)
   Genes: MetaCyc_GJ72_360_MONOMER

114. RXN-13854
   NH4(+) + 2 H2O + 3 NAD(+) <=> nitrite + 3 NADH(2-) + 4 H(+)  (intracellular)
   Genes: MetaCyc_GJ72_1836_MONOMER

115. MNXR21503_i
   H(+) + NADH(2-) + 3-dehydrocholate <=> isocholate + NAD(+)  (intracellular)

116. MNXR21502_i, EC 1.1.1.-
   H(+) + NADH(2-) + 3-dehydrocholate <=> cholate + NAD(+)  (intracellular)

117. 3alpha,7alpha,12alpha-trihydroxy-5beta-cholanate:NADP+ 12-oxidoreductase, EC 1.1.1.176
   H(+) + 3alpha,7alpha-dihydroxy-12-oxo-5beta-cholanate + NADPH <=> cholate + NADP(+)  (intracellular)
   KEGG R02793

118. 3alpha,7alpha,12alpha-Trihydroxy-5beta-cholanate:NAD+ 7-oxidoreductase, EC 1.1.1.159
   H(+) + NADH(2-) + 3alpha,12alpha-dihydroxy-7-oxo-5beta-cholanate <=> cholate + NAD(+)  (intracellular)
   Genes: MetaCyc_GJ72_3749_MONOMER
   KEGG R02792

119. MNXR61444_i, EC 1.1.1.211, 1.1.1.35
   H(+) + NADH(2-) + 3-oxo-fatty acyl-CoA(4-) <=> a (3S)-3-hydroxyacyl-CoA + NAD(+)  (intracellular)
   Genes: MetaCyc_GJ72_3305_MONOMER

120. MNXR20333_i, EC 4.2.1.17, 4.2.1.74
   H2O + a trans-2-enoyl-CoA <=> a (3S)-3-hydroxyacyl-CoA  (intracellular)
   Genes: MetaCyc_GJ72_3306_MONOMER

121. MNXR20609_i, EC 5.1.2.3
   a (3R)-3-hydroxyacyl-CoA <=> a (3S)-3-hydroxyacyl-CoA  (intracellular)

122. 4-(phosphonooxy)threonine:NAD oxidoreductase, EC 1.1.1.262
   NADH(2-) + 3-ammonio-2-oxopropyl phosphate(1-) + CO(2) <=> 4-(phosphonooxy)-L-threonine + NAD(+)  (intracellular)
   Genes: MetaCyc_GJ72_2273_MONOMER
   KEGG R05837

123. butanoate:NAD+ delta2-oxidoreductase, EC 1.3.1.31
   H(+) + NADH(2-) + but-2-enoate <=> butyrate + NAD(+)  (intracellular)
   Genes: MetaCyc_GJ72_2230_MONOMER
   KEGG R01689

124. MNXR61623_i, EC 2.8.3.9
   acetoacetate + butanoyl-CoA <=> butyrate + acetoacetyl-CoA  (intracellular)
   Genes: MetaCyc_GJ72_1786_MONOMER

125. MNXR61851_i, EC 2.3.1.9
   CoA + acetoacetyl-CoA <=> 2 acetyl-CoA(4-)  (intracellular)
   Genes: MetaCyc_GJ72_3304_MONOMER

126. MNXR62028_i, EC 2.3.1.9
   CoA + 2-methylacetoacetyl-CoA(4-) <=> acetyl-CoA(4-) + propanoyl-CoA  (intracellular)
   Genes: MetaCyc_GJ72_3304_MONOMER

127. MNXR62625_i, EC 2.3.1.9
   CoA + β-ketovaleryl-CoA <=> acetyl-CoA(4-) + propanoyl-CoA  (intracellular)
   Genes: MetaCyc_GJ72_3304_MONOMER

128. MNXR62675_i, EC 1.2.1.-
   H(+) + NADH(2-) + propanoyl-CoA <=> CoA + NAD(+) + propanal  (intracellular)

129. MNXR61936_i, EC 1.3.1.76
   2 H(+) + NADH(2-) + sirohydrochlorin <=> H(+) + precorrin-2(7-) + NAD(+)  (intracellular)
   Genes: MetaCyc_GJ72_984_MONOMER

130. MNXR22345_i, EC 1.1.1.35
   H(+) + NADH(2-) + 3-[(3aS,4S,5R,7aS)-5-hydroxy-7a-methyl-1-oxo-octahydro-1H-inden-4-yl]-3-oxopropanoyl-CoA <=> NAD(+) + 3-[(3aS,4S,5R,7aS)-5-hydroxy-7a-methyl-1-oxo-octahydro-1H-inden-4-yl]-3-hydroxypropanoyl-CoA  (intracellular)

131. MNXR22344_i, EC 4.2.1.-
   H2O + (2E)-3-[(3aS,4S,5R,7aS)-5-hydroxy-7a-methyl-1-oxo-octahydro-1H-inden-4-yl]prop-2-enoyl-CoA <=> 3-[(3aS,4S,5R,7aS)-5-hydroxy-7a-methyl-1-oxo-octahydro-1H-inden-4-yl]-3-hydroxypropanoyl-CoA  (intracellular)

132. MNXR3068_i, EC 1.1.1.286, 1.1.1.41
   D-threo-isocitrate(3-) + NAD(+) <=> NADH(2-) + CO(2) + 2-oxoglutarate  (intracellular)
   Genes: MetaCyc_GJ72_478_MONOMER

133. MNXR3069_i, EC 1.1.1.42
   D-threo-isocitrate(3-) + NADP(+) <=> CO(2) + 2-oxoglutarate + NADPH  (intracellular)
   Genes: MetaCyc_GJ72_478_MONOMER